AGORA2 Salmonella enterica subsp enterica serovar Newport str CVM 21539: Sphingolipid metabolism
Organism: Salmonella enterica subsp enterica serovar Newport str CVM 21539
8 reactions and 7 genes.

- N-Acetyl-D-galactosaminyl-1,4-beta-N-acetylneuraminyl-2,3-alpha-D- galactosyl-1,4-beta-D-glucosylceramide + Water ⇌ N-acetylneuraminate + GA2 in the cytosol. N-Acetyl-D-galactosaminyl-(N-acetylneuraminyl)-D-galactosyl-D-glucosylceramide Hydrolase, encoded by SEEN539_RS30340 or WP_000871555.1.
- beta-D-Galactosyl-1,4-beta-D-glucosylceramide + N-acetylneuraminate ⇌ alpha-N-acetylneuraminosyl-(2->3)-beta-D-galactosyl-(1->4)-beta-D-glucosylceramide(1-) + Water in the cytosol. (N-Acetylneuraminyl)-D-galactosyl-D-glucosylceramide hydrolase, encoded by SEEN539_RS30340 or WP_000871555.1.
- N-acetylneuraminosyl-D-galactosyl-N-acetyl-D-galactosaminyl-(N-acetylneuraminosyl)-D-galactosyl-D-glucosylceramide dianion + Water → N-acetylneuraminate + ganglioside GM1 in the cytosol. Sialidase, Cytosol (Neu2), encoded by SEEN539_RS30340 or WP_000871555.1.
- proton + Palmitoyl-CoA (n-C16:0CoA) + L-serine → (2S)-1-hydroxy-3-oxooctadecan-2-aminium + Carbon dioxide + Coenzyme A in the cytosol. Serine C-Palmitoyltransferase (EC 2.3.1.50), encoded by WP_000149708.1. KEGG R01281; MetaNetX MNXR104347.
- N-methylethanolaminium phosphate(1-) + S-Adenosyl-L-methionine ⇌ Phosphodimethylethanolamine + S-Adenosyl-L-homocysteine + 2 proton in the cytosol. S-Adenosyl-L-Methionine:Methylethanolamine Phosphate N-Methyltransferase (EC 2.1.1.103), encoded by WP_000138962.1. KEGG R06868; MetaNetX MNXR105385.
- Phosphodimethylethanolamine + S-Adenosyl-L-methionine ⇌ S-Adenosyl-L-homocysteine + choline phosphate(1-) in the cytosol. S-Adenosyl-L-Methionine:Phosphodimethylethanolamine N-Methyltransferase (EC 2.1.1.103), encoded by WP_000138962.1. KEGG R06869; MetaNetX MNXR105386.
- Water + sphingomyelin betaine → choline phosphate(1-) + N-acylsphingosine + proton in the cytosol. Sphingomyelin Phosphodiesterase (EC 3.1.4.12), encoded by WP_000589385.1 or SEEN539_RS33000.
- N-acylsphingosine + Phosphatidylcholine → diglyceride + sphingomyelin betaine in the cytosol. Sphingomyelin Synthase (Homo Sapiens), encoded by WP_000458893.1. MetaNetX MNXR104453.

Genes: SEEN539_RS30340, WP_000871555.1, WP_000589385.1, SEEN539_RS33000, WP_000149708.1, WP_000458893.1, WP_000138962.1